A KEGG organism pathway
Organism: Marinobacter sp. LQ44 (Prokaryotes > Bacteria > other Gammaproteobacteria > Marinobacter)
Projected from a reference pathway through KEGG orthologs, so not all of it need apply to this organism.

## Reaction sequence 1
(1) 5-Phospho-alpha-D-ribose 1-diphosphate + L-Glutamine => 5-Phosphoribosylamine. 5-Phosphoribosylamine + Diphosphate + L-Glutamate <=> L-Glutamine + 5-Phospho-alpha-D-ribose 1-diphosphate + H2O (R01072, EC 2.4.2.14). Catalysed by amidophosphoribosyltransferase: ASQ50_00685.
(2) 5-Phosphoribosylamine => 5'-Phosphoribosylglycinamide. ATP + 5-Phosphoribosylamine + Glycine <=> ADP + Orthophosphate + 5'-Phosphoribosylglycinamide (R04144, EC 6.3.4.13). Catalysed by phosphoribosylamine---glycine ligase: ASQ50_08250.
(3) 5'-Phosphoribosylglycinamide => 5'-Phosphoribosyl-N-formylglycinamide. 10-Formyltetrahydrofolate + 5'-Phosphoribosylglycinamide <=> Tetrahydrofolate + 5'-Phosphoribosyl-N-formylglycinamide (R04325, EC 2.1.2.2). Catalysed by phosphoribosylglycinamide formyltransferase 1: ASQ50_03360. Alternatively: Formate + ATP + 5'-Phosphoribosylglycinamide <=> ADP + Orthophosphate + 5'-Phosphoribosyl-N-formylglycinamide (R06974, EC 6.3.1.21). Catalysed by phosphoribosylglycinamide formyltransferase 2: purT (ASQ50_03645).
(4) 5'-Phosphoribosyl-N-formylglycinamide => 2-(Formamido)-N1-(5'-phosphoribosyl)acetamidine. ATP + 5'-Phosphoribosyl-N-formylglycinamide + L-Glutamine + H2O <=> ADP + Orthophosphate + 2-(Formamido)-N1-(5'-phosphoribosyl)acetamidine + L-Glutamate (R04463, EC 6.3.5.3). Catalysed by phosphoribosylformylglycinamidine synthase: ASQ50_03675.
(5) 2-(Formamido)-N1-(5'-phosphoribosyl)acetamidine => Aminoimidazole ribotide. ATP + 2-(Formamido)-N1-(5'-phosphoribosyl)acetamidine <=> ADP + Orthophosphate + Aminoimidazole ribotide (R04208, EC 6.3.3.1). Catalysed by phosphoribosylformylglycinamidine cyclo-ligase: ASQ50_03355.
(6) Aminoimidazole ribotide => 5-Carboxyamino-1-(5-phospho-D-ribosyl)imidazole. ATP + Aminoimidazole ribotide + HCO3- <=> ADP + Orthophosphate + 5-Carboxyamino-1-(5-phospho-D-ribosyl)imidazole (R07404, EC 6.3.4.18). Catalysed by 5-(carboxyamino)imidazole ribonucleotide synthase: ASQ50_18075.
(7) 5-Carboxyamino-1-(5-phospho-D-ribosyl)imidazole <=> 1-(5-Phospho-D-ribosyl)-5-amino-4-imidazolecarboxylate (R07405, EC 5.4.99.18). Catalysed by 5-(carboxyamino)imidazole ribonucleotide mutase: ASQ50_18080.
(8) 1-(5-Phospho-D-ribosyl)-5-amino-4-imidazolecarboxylate <=> 1-(5'-Phosphoribosyl)-5-amino-4-(N-succinocarboxamide)-imidazole. ATP + 1-(5-Phospho-D-ribosyl)-5-amino-4-imidazolecarboxylate + L-Aspartate <=> ADP + Orthophosphate + 1-(5'-Phosphoribosyl)-5-amino-4-(N-succinocarboxamide)-imidazole (R04591, EC 6.3.2.6). Catalysed by phosphoribosylaminoimidazole-succinocarboxamide synthase: ASQ50_00040.
(9) 1-(5'-Phosphoribosyl)-5-amino-4-(N-succinocarboxamide)-imidazole <=> 1-(5'-Phosphoribosyl)-5-amino-4-imidazolecarboxamide. 1-(5'-Phosphoribosyl)-5-amino-4-(N-succinocarboxamide)-imidazole <=> Fumarate + 1-(5'-Phosphoribosyl)-5-amino-4-imidazolecarboxamide (R04559, EC 4.3.2.2). Catalysed by adenylosuccinate lyase: ASQ50_20015.
(10) 1-(5'-Phosphoribosyl)-5-amino-4-imidazolecarboxamide => 1-(5'-Phosphoribosyl)-5-formamido-4-imidazolecarboxamide. 10-Formyltetrahydrofolate + 1-(5'-Phosphoribosyl)-5-amino-4-imidazolecarboxamide <=> Tetrahydrofolate + 1-(5'-Phosphoribosyl)-5-formamido-4-imidazolecarboxamide (R04560, EC 2.1.2.3). Catalysed by phosphoribosylaminoimidazolecarboxamide formyltransferase / IMP cyclohydrolase: purH (ASQ50_08245).
(11) 1-(5'-Phosphoribosyl)-5-formamido-4-imidazolecarboxamide <=> IMP. IMP + H2O <=> 1-(5'-Phosphoribosyl)-5-formamido-4-imidazolecarboxamide (R01127, EC 3.5.4.10). Catalysed by phosphoribosylaminoimidazolecarboxamide formyltransferase / IMP cyclohydrolase: purH.

## Reaction sequence 2
(1) IMP => Xanthosine 5'-phosphate. IMP + NAD+ + H2O <=> Xanthosine 5'-phosphate + NADH + H+ (R01130, EC 1.1.1.205). Catalysed by IMP dehydrogenase: ASQ50_20200.
(2) Xanthosine 5'-phosphate => GMP. ATP + Xanthosine 5'-phosphate + Ammonia <=> AMP + Diphosphate + GMP (R01230, EC 6.3.5.2). Catalysed by GMP synthase (glutamine-hydrolysing): ASQ50_17120, guaA (ASQ50_20205). Alternatively: ATP + Xanthosine 5'-phosphate + L-Glutamine + H2O <=> AMP + Diphosphate + GMP + L-Glutamate (R01231, EC 6.3.5.2). Catalysed by GMP synthase (glutamine-hydrolysing): ASQ50_17120, guaA.
(3) GMP <=> GDP. ATP + GMP <=> ADP + GDP (R00332, EC 2.7.4.8). Catalysed by guanylate kinase: ASQ50_13990.
(4) GDP <=> GTP. ATP + GDP <=> ADP + GTP (R00330, EC 2.7.4.6). Catalysed by nucleoside-diphosphate kinase: ASQ50_02395.

## Reaction sequence 3
(1) IMP => N6-(1,2-Dicarboxyethyl)-AMP. GTP + IMP + L-Aspartate <=> GDP + Orthophosphate + N6-(1,2-Dicarboxyethyl)-AMP (R01135, EC 6.3.4.4). Catalysed by adenylosuccinate synthase: ASQ50_05110.
(2) N6-(1,2-Dicarboxyethyl)-AMP => AMP. N6-(1,2-Dicarboxyethyl)-AMP <=> Fumarate + AMP (R01083, EC 4.3.2.2). Catalysed by adenylosuccinate lyase: ASQ50_20015.
(3) AMP <=> ADP. ATP + AMP <=> 2 ADP (R00127, EC 2.7.4.3). Catalysed by adenylate kinase: ASQ50_16695.
(4) ADP <=> ATP. ATP + NDP <=> ADP + Nucleoside triphosphate (R00331, EC 2.7.4.6). Catalysed by nucleoside-diphosphate kinase: ASQ50_02395.

## Reaction sequence 4
(1) ADP => dADP. dADP + Thioredoxin disulfide + H2O <=> Thioredoxin + ADP (R02017, EC 1.17.4.1). Catalysed by ribonucleoside-diphosphate reductase alpha chain: ASQ50_02585, ASQ50_11075; ribonucleoside-diphosphate reductase beta chain: ASQ50_11080.
(2) dADP <=> dATP. ATP + dADP <=> ADP + dATP (R01137, EC 2.7.4.6). Catalysed by nucleoside-diphosphate kinase: ASQ50_02395.
(3) New starting compound: GDP => dGDP. dGDP + Thioredoxin disulfide + H2O <=> GDP + Thioredoxin (R02019, EC 1.17.4.1). Catalysed by ribonucleoside-diphosphate reductase alpha chain: ASQ50_02585, ASQ50_11075; ribonucleoside-diphosphate reductase beta chain: ASQ50_11080.
(4) dGDP <=> dGTP. ATP + dGDP <=> ADP + dGTP (R01857, EC 2.7.4.6). Catalysed by nucleoside-diphosphate kinase: ASQ50_02395.
(5) New starting compound: CDP => dCDP. dCDP + Thioredoxin disulfide + H2O <=> Thioredoxin + CDP (R02024, EC 1.17.4.1). Catalysed by ribonucleoside-diphosphate reductase alpha chain: ASQ50_02585, ASQ50_11075; ribonucleoside-diphosphate reductase beta chain: ASQ50_11080.
(6) dCDP => dCTP. ATP + dCDP <=> ADP + dCTP (R02326, EC 2.7.4.6). Catalysed by nucleoside-diphosphate kinase: ASQ50_02395.
(7) New starting compound: UDP => dUDP. dUDP + Thioredoxin disulfide + H2O <=> Thioredoxin + UDP (R02018, EC 1.17.4.1). Catalysed by ribonucleoside-diphosphate reductase alpha chain: ASQ50_02585, ASQ50_11075; ribonucleoside-diphosphate reductase beta chain: ASQ50_11080.
(8) dUDP => dUTP. ATP + dUDP <=> ADP + dUTP (R02331, EC 2.7.4.6). Catalysed by nucleoside-diphosphate kinase: ASQ50_02395.

## Reaction sequence 5 (genes listed for only part of it)
(1) AMP => IMP. Reaction R00181. No gene is listed for this step.
(2) IMP => Inosine. IMP + H2O <=> Inosine + Orthophosphate (R01126, EC 3.1.3.5, 3.1.3.-). Catalysed by 5'/3'-nucleotidase: ASQ50_03455, ASQ50_08560; GMP/IMP 5'-nucleotidase: ASQ50_11715.
(3) From the substrate of step 1: AMP => Adenosine. AMP + H2O <=> Adenosine + Orthophosphate (R00183, EC 3.1.3.5). Catalysed by 5'/3'-nucleotidase: ASQ50_03455, ASQ50_08560.
(4) Adenosine => Inosine. Adenosine + H2O <=> Inosine + Ammonia (R01560, EC 3.5.4.4). Catalysed by purine-nucleoside/S-methyl-5'-thioadenosine phosphorylase / adenosine deaminase: ASQ50_15430.
(5) Inosine <=> Hypoxanthine. Inosine + Orthophosphate <=> Hypoxanthine + alpha-D-Ribose 1-phosphate (R01863, EC 2.4.2.1). Catalysed by purine-nucleoside/S-methyl-5'-thioadenosine phosphorylase / adenosine deaminase: ASQ50_15430; purine/pyrimidine-nucleoside phosphorylase: ASQ50_04655.
(6) Hypoxanthine => Xanthine. Reaction R01768 or R01769. No gene is listed for this step.
(7) Xanthine => Urate. Reaction R02103 or R02107. No gene is listed for this step.

## Reaction sequence 6 (genes listed for only part of it)
(1) GMP => Guanosine. GMP + H2O <=> Guanosine + Orthophosphate (R01227, EC 3.1.3.5, 3.1.3.-). Catalysed by 5'/3'-nucleotidase: ASQ50_03455, ASQ50_08560; GMP/IMP 5'-nucleotidase: ASQ50_11715.
(2) Guanosine <=> Guanine. Guanosine + Orthophosphate <=> Guanine + alpha-D-Ribose 1-phosphate (R02147, EC 2.4.2.1). Catalysed by purine-nucleoside/S-methyl-5'-thioadenosine phosphorylase / adenosine deaminase: ASQ50_15430; purine/pyrimidine-nucleoside phosphorylase: ASQ50_04655.
(3) Guanine => Xanthine. Reaction R01676. No gene is listed for this step.
(4) Xanthine => Urate. Reaction R02103 or R02107. No gene is listed for this step.

## Further reactions
  D-Ribose 5-phosphate => 5-Phospho-alpha-D-ribose 1-diphosphate. ATP + D-Ribose 5-phosphate <=> AMP + 5-Phospho-alpha-D-ribose 1-diphosphate (R01049, EC 2.7.6.1). Catalysed by ribose-phosphate pyrophosphokinase: ASQ50_01650, ASQ50_16115.
  1-(5'-Phosphoribosyl)-5-amino-4-imidazolecarboxamide <=> 5-Amino-4-imidazolecarboxyamide. 1-(5'-Phosphoribosyl)-5-amino-4-imidazolecarboxamide + Diphosphate <=> 5-Amino-4-imidazolecarboxyamide + 5-Phospho-alpha-D-ribose 1-diphosphate (R04378, EC 2.4.2.7). Catalysed by adenine phosphoribosyltransferase: ASQ50_05355.
  AMP => Adenine. AMP + H2O <=> Adenine + D-Ribose 5-phosphate (R00182, EC 3.2.2.4). Catalysed by pyrimidine/purine-5'-nucleotide nucleosidase: ASQ50_12230.
  Hypoxanthine => IMP. IMP + Diphosphate <=> Hypoxanthine + 5-Phospho-alpha-D-ribose 1-diphosphate (R01132, EC 2.4.2.8). Catalysed by hypoxanthine phosphoribosyltransferase: ASQ50_12480.
  dAMP <=> dADP. ATP + dAMP <=> ADP + dADP (R01547, EC 2.7.4.3). Catalysed by adenylate kinase: ASQ50_16695.
  dAMP <=> Deoxyadenosine. dAMP + H2O <=> Deoxyadenosine + Orthophosphate (R02088, EC 3.1.3.5, 3.1.3.89). Catalysed by 5'/3'-nucleotidase: ASQ50_03455, ASQ50_08560; 5'-deoxynucleotidase: ASQ50_10090.
  AMP <=> Adenine. AMP + Diphosphate <=> Adenine + 5-Phospho-alpha-D-ribose 1-diphosphate (R00190, EC 2.4.2.7). Catalysed by adenine phosphoribosyltransferase: ASQ50_05355.
  Adenosine <=> Adenine. Adenosine + Orthophosphate <=> Adenine + alpha-D-Ribose 1-phosphate (R01561, EC 2.4.2.1). Catalysed by purine-nucleoside/S-methyl-5'-thioadenosine phosphorylase / adenosine deaminase: ASQ50_15430; purine/pyrimidine-nucleoside phosphorylase: ASQ50_04655.
  Xanthine => Xanthosine 5'-phosphate. Xanthosine 5'-phosphate + Diphosphate <=> Xanthine + 5-Phospho-alpha-D-ribose 1-diphosphate (R02142, EC 2.4.2.8). Catalysed by hypoxanthine phosphoribosyltransferase: ASQ50_12480.
  Xanthosine 5'-phosphate => Xanthosine. Xanthosine 5'-phosphate + H2O <=> Xanthosine + Orthophosphate (R02719, EC 3.1.3.5). Catalysed by 5'/3'-nucleotidase: ASQ50_03455, ASQ50_08560.
  Xanthosine <=> Xanthine. Xanthosine + Orthophosphate <=> Xanthine + alpha-D-Ribose 1-phosphate (R02297, EC 2.4.2.1). Catalysed by purine/pyrimidine-nucleoside phosphorylase: ASQ50_04655.
  P1,P4-Bis(5'-adenosyl)tetraphosphate => ADP. P1,P4-Bis(5'-adenosyl)tetraphosphate + H2O <=> 2 ADP (R00125, EC 3.6.1.41). Catalysed by bis(5'-nucleosyl)-tetraphosphatase (symmetrical): ASQ50_12875.
  ATP => AMP. ATP + H2O <=> AMP + Diphosphate (R00087, EC 3.6.1.9). Catalysed by nucleoside triphosphate diphosphatase: ASQ50_16670.
  ATP => 3',5'-Cyclic AMP. ATP <=> 3',5'-Cyclic AMP + Diphosphate (R00089, EC 4.6.1.1). Catalysed by adenylate cyclase: ASQ50_02515; adenylate cyclase, class 1: ASQ50_13690.
  3',5'-Cyclic AMP => AMP. 3',5'-Cyclic AMP + H2O <=> AMP (R00191, EC 3.1.4.53). Catalysed by 3',5'-cyclic-AMP phosphodiesterase: ASQ50_15090.
  Guanine => GMP. GMP + Diphosphate <=> Guanine + 5-Phospho-alpha-D-ribose 1-diphosphate (R01229, EC 2.4.2.8). Catalysed by hypoxanthine phosphoribosyltransferase: ASQ50_12480.
  dGTP => dGMP. dGTP + H2O <=> dGMP + Diphosphate (R01855, EC 3.6.1.-). Catalysed by XTP/dITP diphosphohydrolase: ASQ50_13875.
  dGMP <=> Deoxyguanosine. dGMP + H2O <=> Deoxyguanosine + Orthophosphate (R01968, EC 3.1.3.5, 3.1.3.89). Catalysed by 5'/3'-nucleotidase: ASQ50_03455, ASQ50_08560; 5'-deoxynucleotidase: ASQ50_10090.
  dGMP <=> dGDP. ATP + dGMP <=> ADP + dGDP (R02090, EC 2.7.4.8). Catalysed by guanylate kinase: ASQ50_13990.
  N6-Succino-2-amino-2'-deoxyadenylate => dZMP. N6-Succino-2-amino-2'-deoxyadenylate <=> dZMP + Fumarate (R12851, EC 4.3.2.2). Catalysed by adenylosuccinate lyase: ASQ50_20015.
  dZMP => dZDP. dZMP + ATP <=> dZDP + ADP (R12852, EC 2.7.4.8). Catalysed by guanylate kinase: ASQ50_13990.
  dZDP => dZTP. dZDP + ATP <=> dZTP + ADP (R12853, EC 2.7.4.6). Catalysed by nucleoside-diphosphate kinase: ASQ50_02395.
  GTP => GMP. GTP + H2O <=> GMP + Diphosphate (R00426, EC 3.6.1.9). Catalysed by nucleoside triphosphate diphosphatase: ASQ50_16670.
  GTP => Guanosine 3'-diphosphate 5'-triphosphate. ATP + GTP <=> AMP + Guanosine 3'-diphosphate 5'-triphosphate (R00429, EC 2.7.6.5). Catalysed by GTP pyrophosphokinase: relA (ASQ50_16665); GTP diphosphokinase / guanosine-3',5'-bis(diphosphate) 3'-diphosphatase: ASQ50_14000.
  Guanosine 3'-diphosphate 5'-triphosphate <=> Guanosine 3',5'-bis(diphosphate). Guanosine 3'-diphosphate 5'-triphosphate + H2O <=> Guanosine 3',5'-bis(diphosphate) + Orthophosphate (R03409, EC 3.6.1.11, 3.6.1.40). Catalysed by exopolyphosphatase / guanosine-5'-triphosphate,3'-diphosphate pyrophosphatase: ASQ50_13585.
  Guanosine 3',5'-bis(diphosphate) <=> GDP. Guanosine 3',5'-bis(diphosphate) + H2O <=> GDP + Diphosphate (R00336, EC 3.1.7.2). Catalysed by GTP diphosphokinase / guanosine-3',5'-bis(diphosphate) 3'-diphosphatase: ASQ50_14000.
  GTP => 3',5'-Cyclic GMP. GTP <=> 3',5'-Cyclic GMP + Diphosphate (R00434, EC 4.6.1.1). Catalysed by adenylate cyclase: ASQ50_02515; adenylate cyclase, class 1: ASQ50_13690.
  IDP <=> ITP. ATP + IDP <=> ADP + ITP (R00722, EC 2.7.4.6). Catalysed by nucleoside-diphosphate kinase: ASQ50_02395.
  ITP => IMP. ITP + H2O <=> IMP + Diphosphate (R00720, EC 3.6.1.66). Catalysed by XTP/dITP diphosphohydrolase: ASQ50_13875; nucleoside triphosphate diphosphatase: ASQ50_16670.
  ADP-ribose => D-Ribose 5-phosphate. ADP-ribose + H2O <=> AMP + D-Ribose 5-phosphate (R01054, EC 3.6.1.13, 3.6.1.-). Catalysed by ADP-ribose diphosphatase: ASQ50_15080.
  alpha-D-Ribose 1-phosphate <=> D-Ribose 5-phosphate (R01057, EC 5.4.2.2). Catalysed by phosphomannomutase / phosphoglucomutase: ASQ50_12640.
  XTP => Xanthosine 5'-phosphate. XTP + H2O <=> Xanthosine 5'-phosphate + Diphosphate (R02720, EC 3.6.1.66). Catalysed by XTP/dITP diphosphohydrolase: ASQ50_13875.
  dIDP <=> dITP. ATP + dIDP <=> ADP + dITP (R03530, EC 2.7.4.6). Catalysed by nucleoside-diphosphate kinase: ASQ50_02395.
  dITP => 2'-Deoxyinosine 5'-phosphate. dITP + H2O <=> 2'-Deoxyinosine 5'-phosphate + Diphosphate (R03531, EC 3.6.1.66). Catalysed by XTP/dITP diphosphohydrolase: ASQ50_13875.
  3'-AMP => Adenosine. 3'-AMP + H2O <=> Adenosine + Orthophosphate (R01562, EC 3.1.3.6). Catalysed by 5'/3'-nucleotidase: ASQ50_03455, ASQ50_08560.
  Guanosine 3'-phosphate => Guanosine. Guanosine 3'-phosphate + H2O <=> Guanosine + Orthophosphate (R02148, EC 3.1.3.6). Catalysed by 5'/3'-nucleotidase: ASQ50_03455, ASQ50_08560.
  Sulfate => Adenylyl sulfate. ATP + Sulfate <=> Diphosphate + Adenylyl sulfate (R00529, EC 2.7.7.4). Catalysed by sulfate adenylyltransferase subunit 1: ASQ50_04965; sulfate adenylyltransferase subunit 2: ASQ50_04960, ASQ50_15970.

This pathway is Purine metabolism - Marinobacter sp. LQ44.
KEGG pathway mlq00230
Class: Metabolism > Nucleotide metabolism

## Modules complete in this genome
  De novo purine biosynthesis, PRPP + glutamine => IMP (M00048)
  Adenine ribonucleotide biosynthesis, IMP => ADP,ATP (M00049)
  Guanine ribonucleotide biosynthesis, IMP => GDP,GTP (M00050)
  Deoxyribonucleotide biosynthesis, ADP/GDP/CDP/UDP => dATP/dGTP/dCTP/dUTP (M00053)
  PRPP biosynthesis, ribose-5P => PRPP (M00005)
